A KEGG organism pathway
Organism: Candidatus Nanopelagicus limnae (Prokaryotes > Bacteria > Actinomycetota > Nanopelagicus) (part 4 of 4)
Projected from a reference pathway through KEGG orthologs, so not all of it need apply to this organism.

Further reactions:
* alpha-D-Glucose <=> beta-D-Glucose (R01602, EC 5.1.3.3). Catalysed by aldose 1-epimerase: B1s21122_05855.
* beta-D-Glucose <=> beta-D-Glucose 6-phosphate. ATP + beta-D-Glucose <=> ADP + beta-D-Glucose 6-phosphate (R01600, EC 2.7.1.2). Catalysed by glucokinase: B1s21122_02585.
* beta-D-Glucose <=> beta-D-Glucose 6-phosphate. Polyphosphate + beta-D-Glucose <=> Polyphosphate + beta-D-Glucose 6-phosphate (R02187, EC 2.7.1.63). Catalysed by polyphosphate glucokinase: B1s21122_01055.
* CTP <=> CMP. CTP + H2O <=> CMP + Diphosphate (R00515, EC 3.6.1.-). Catalysed by nucleoside triphosphate pyrophosphatase: B1s21122_01195.
* Cytidine <=> Uridine. Cytidine + H2O <=> Uridine + Ammonia (R01878, EC 3.5.4.5). Catalysed by cytidine deaminase: B1s21122_01155.
* dCTP <=> dUTP. dCTP + H2O <=> dUTP + Ammonia (R02325, EC 3.5.4.13). Catalysed by dCTP deaminase: B1s21122_00275.
* dUDP <=> dUMP. ATP + dUMP <=> ADP + dUDP (R02098, EC 2.7.4.9). Catalysed by dTMP kinase: B1s21122_00345.
* L-Serine <=> 5,10-Methylenetetrahydromethanopterin. L-Serine + 5,6,7,8-Tetrahydromethanopterin <=> 5,10-Methylenetetrahydromethanopterin + Glycine + H2O (R09099, EC 2.1.2.1). Catalysed by glycine hydroxymethyltransferase: B1s21122_05085.
* Heme <=> Heme O. Heme + H2O + trans,trans-Farnesyl diphosphate <=> Heme O + Diphosphate (R07411, EC 2.5.1.141). Catalysed by heme o synthase: B1s21122_00400.
* Heme O <=> Heme A. Heme O + H2O + 2 Acceptor <=> Heme A + 2 Reduced acceptor (R07412, EC 1.17.99.9). Catalysed by heme a synthase: B1s21122_03580.
* Hydroxyproline <=> L-1-Pyrroline-3-hydroxy-5-carboxylate. Hydroxyproline + NAD+ <=> L-1-Pyrroline-3-hydroxy-5-carboxylate + NADH + H+ (R03291, EC 1.5.1.2). Catalysed by pyrroline-5-carboxylate reductase: B1s21122_00500.
* Hydroxyproline <=> L-1-Pyrroline-3-hydroxy-5-carboxylate. Hydroxyproline + NADP+ <=> L-1-Pyrroline-3-hydroxy-5-carboxylate + NADPH + H+ (R03293, EC 1.5.1.2). Catalysed by pyrroline-5-carboxylate reductase: B1s21122_00500.
* L-Proline <=> D-Proline (R01255, EC 5.1.1.4). Catalysed by proline racemase: B1s21122_04260.
* UMP <=> UTP. UTP + H2O <=> UMP + Diphosphate (R00662, EC 3.6.1.-). Catalysed by nucleoside triphosphate pyrophosphatase: B1s21122_01195.
* UMP <=> Uracil. UMP + Diphosphate <=> Uracil + 5-Phospho-alpha-D-ribose 1-diphosphate (R00966, EC 2.4.2.9). Catalysed by uracil phosphoribosyltransferase: B1s21122_06080; pyrimidine operon attenuation protein / uracil phosphoribosyltransferase: B1s21122_03120.
* Thiamin diphosphate <=> Thiamin monophosphate. Thiamin diphosphate + H2O <=> Thiamin monophosphate + Orthophosphate (R00615, EC 3.6.1.-). Catalysed by ribosome biogenesis GTPase / thiamine phosphate phosphatase: rsgA.
* Thiamin diphosphate <=> Thiamin triphosphate. Thiamin diphosphate + ADP <=> Thiamin triphosphate + AMP (R11319, EC 2.7.4.3). Catalysed by adenylate kinase: B1s21122_00925.
* Inositol 1-phosphate <=> myo-Inositol. Inositol 1-phosphate + H2O <=> myo-Inositol + Orthophosphate (R01185, EC 3.1.3.25). Catalysed by myo-inositol-1(or 4)-monophosphatase: B1s21122_02440.
* 1-Phosphatidyl-D-myo-inositol <=> Phosphatidyl-myo-inositol monomannoside. GDP-D-mannose + 1-Phosphatidyl-D-myo-inositol <=> GDP + Phosphatidyl-myo-inositol monomannoside (R12038, EC 2.4.1.345). Catalysed by phosphatidyl-myo-inositol alpha-mannosyltransferase: B1s21122_02975.
* Triacylated phosphatidyl-myo-inositol monomannoside <=> Triacylated phosphatidyl-myo-inositol dimannoside. GDP-D-mannose + Triacylated phosphatidyl-myo-inositol monomannoside <=> GDP + Triacylated phosphatidyl-myo-inositol dimannoside (R12041, EC 2.4.1.346). Catalysed by phosphatidyl-myo-inositol dimannoside synthase: B1s21122_02560.
* Triacylated phosphatidyl-myo-inositol dimannoside <=> Triacylated phosphatidyl-myo-inositol trimannoside. GDP-D-mannose + Triacylated phosphatidyl-myo-inositol dimannoside <=> GDP + Triacylated phosphatidyl-myo-inositol trimannoside (R11994, EC 2.4.1.-). Catalysed by alpha-1,6-mannosyltransferase: B1s21122_02030.
* Phosphatidyl-myo-inositol monomannoside <=> Phosphatidyl-myo-inositol dimannoside. GDP-D-mannose + Phosphatidyl-myo-inositol monomannoside <=> GDP + Phosphatidyl-myo-inositol dimannoside (R12040, EC 2.4.1.346). Catalysed by phosphatidyl-myo-inositol dimannoside synthase: B1s21122_02560.
* 2-Polyprenyl-6-methoxy-1,4-benzoquinone <=> 2-Polyprenyl-3-methyl-6-methoxy-1,4-benzoquinone. 2-Polyprenyl-6-methoxy-1,4-benzoquinone + S-Adenosyl-L-methionine <=> 2-Polyprenyl-3-methyl-6-methoxy-1,4-benzoquinone + S-Adenosyl-L-homocysteine (R08774). Catalysed by demethylmenaquinone methyltransferase / 2-methoxy-6-polyprenyl-1,4-benzoquinol methylase: B1s21122_00600.
* L-Homocysteine <=> L-Methionine. S-Methyl-L-methionine + L-Homocysteine <=> 2 L-Methionine (R11063, EC 2.1.1.10). Catalysed by homocysteine S-methyltransferase: B1s21122_01995.
* meso-2,6-Diaminoheptanedioate <=> UDP-N-acetylmuramoyl-L-alanyl-gamma-D-glutamyl-meso-2,6-diaminopimelate. ATP + UDP-N-acetylmuramoyl-L-alanyl-D-glutamate + meso-2,6-Diaminoheptanedioate <=> ADP + Orthophosphate + UDP-N-acetylmuramoyl-L-alanyl-gamma-D-glutamyl-meso-2,6-diaminopimelate (R02788, EC 6.3.2.13). Catalysed by UDP-N-acetylmuramoyl-L-alanyl-D-glutamate--2,6-diaminopimelate ligase: B1s21122_03835.
* UDP-N-acetylmuramoyl-L-alanyl-gamma-D-glutamyl-meso-2,6-diaminopimelate <=> UDP-N-acetylmuramoyl-L-alanyl-D-glutamyl-6-carboxy-L-lysyl-D-alanyl-D-alanine. ATP + UDP-N-acetylmuramoyl-L-alanyl-gamma-D-glutamyl-meso-2,6-diaminopimelate + D-Alanyl-D-alanine <=> ADP + Orthophosphate + UDP-N-acetylmuramoyl-L-alanyl-D-glutamyl-6-carboxy-L-lysyl-D-alanyl-D-alanine (R04617, EC 6.3.2.10). Catalysed by UDP-N-acetylmuramoyl-tripeptide--D-alanyl-D-alanine ligase: B1s21122_03830.
* UDP-N-acetylmuramoyl-L-alanyl-D-glutamyl-6-carboxy-L-lysyl-D-alanyl-D-alanine <=> Undecaprenyl-diphospho-N-acetylmuramoyl-L-alanyl-D-glutamyl-meso-2,6-diaminopimeloyl-D-alanyl-D-alanine. UDP-N-acetylmuramoyl-L-alanyl-D-glutamyl-6-carboxy-L-lysyl-D-alanyl-D-alanine + di-trans,poly-cis-Undecaprenyl phosphate <=> UMP + Undecaprenyl-diphospho-N-acetylmuramoyl-L-alanyl-D-glutamyl-meso-2,6-diaminopimeloyl-D-alanyl-D-alanine (R05630, EC 2.7.8.13). Catalysed by phospho-N-acetylmuramoyl-pentapeptide-transferase: B1s21122_03825.
* Undecaprenyl-diphospho-N-acetylmuramoyl-L-alanyl-D-glutamyl-meso-2,6-diaminopimeloyl-D-alanyl-D-alanine <=> Undecaprenyl-diphospho-N-acetylmuramoyl-(N-acetylglucosamine)-L-alanyl-D-glutamyl-meso-2,6-diaminopimeloyl-D-alanyl-D-alanine. Undecaprenyl-diphospho-N-acetylmuramoyl-L-alanyl-D-glutamyl-meso-2,6-diaminopimeloyl-D-alanyl-D-alanine + UDP-N-acetyl-alpha-D-glucosamine <=> Undecaprenyl-diphospho-N-acetylmuramoyl-(N-acetylglucosamine)-L-alanyl-D-glutamyl-meso-2,6-diaminopimeloyl-D-alanyl-D-alanine + UDP (R05032, EC 2.4.1.227). Catalysed by UDP-N-acetylglucosamine--N-acetylmuramyl-(pentapeptide) pyrophosphoryl-undecaprenol N-acetylglucosamine transferase: B1s21122_03810.
* D-Glucuronolactone <=> D-Glucarate. D-Glucuronolactone + NAD+ + 2 H2O <=> D-Glucarate + NADH + H+ (R02957, EC 1.2.1.3). Catalysed by aldehyde dehydrogenase (NAD+): B1s21122_01175.
* 2,5-Dioxopentanoate <=> 2-Oxoglutarate. 2,5-Dioxopentanoate + NAD+ + H2O <=> 2-Oxoglutarate + NADH + H+ (R11768, EC 1.2.1.-). Catalysed by alpha-ketoglutaric semialdehyde dehydrogenase: B1s21122_02850.
* L-Xylulose <=> L-Xylulose 1-phosphate. ATP + L-Xylulose <=> ADP + L-Xylulose 1-phosphate (R01902, EC 2.7.1.5). Catalysed by rhamnulokinase: B1s21122_02275, B1s21122_02335.
* O-Succinyl-L-homoserine <=> 2-Oxobutanoate. O-Succinyl-L-homoserine + H2O <=> 2-Oxobutanoate + Succinate + Ammonia (R00999, EC 2.5.1.48). Catalysed by cystathionine gamma-synthase: B1s21122_01425.
* O-Succinyl-L-homoserine <=> L-Homocysteine. O-Succinyl-L-homoserine + Hydrogen sulfide <=> L-Homocysteine + Succinate (R01288, EC 2.5.1.48). Catalysed by cystathionine gamma-synthase: B1s21122_01425.
* Indole-3-acetaldehyde <=> Indole-3-acetate. Indole-3-acetaldehyde + NAD+ + H2O <=> Indole-3-acetate + NADH + H+ (R02678, EC 1.2.1.3). Catalysed by aldehyde dehydrogenase (NAD+): B1s21122_01175.
* Nicotinate D-ribonucleotide <=> Deamino-NAD+. Deamino-NAD+ + H2O <=> AMP + Nicotinate D-ribonucleotide (R03004, EC 3.6.1.22). Catalysed by NAD+ diphosphatase: B1s21122_05350.
* Nicotinate D-ribonucleoside <=> Nicotinate. Nicotinate D-ribonucleoside + Orthophosphate <=> Nicotinate + alpha-D-Ribose 1-phosphate + H+ (R02295, EC 2.4.2.1). Catalysed by purine-nucleoside phosphorylase: B1s21122_01190.
* NAD+ <=> NADP+. ATP + NAD+ <=> ADP + NADP+ (R00104, EC 2.7.1.23). Catalysed by NAD+ kinase: B1s21122_03445.
* NAD+ <=> NADP+. NADPH + NAD+ + H+ <=> NADP+ + NADH + H+ (R13176, EC 7.1.1.1). Catalysed by proton-translocating NAD(P)+ transhydrogenase subunit alpha: B1s21122_05205, B1s21122_05210; proton-translocating NAD(P)+ transhydrogenase subunit beta: B1s21122_05215.
* dGDP <=> dGTP. dGTP + Pyruvate <=> dGDP + Phosphoenolpyruvate (R01858, EC 2.7.1.40). Catalysed by pyruvate kinase: pyk.
* dGDP <=> dGMP. ATP + dGMP <=> ADP + dGDP (R02090, EC 2.7.4.8). Catalysed by guanylate kinase: B1s21122_03160.
* L-Alanine <=> Pyruvate. L-Alanine + NAD+ + H2O <=> Pyruvate + Ammonia + NADH + H+ (R00396, EC 1.4.1.1). Catalysed by alanine dehydrogenase: ald (B1s21122_02385).
* L-Alanine <=> D-Alanine (R00401, EC 5.1.1.1). Catalysed by alanine racemase: alr (B1s21122_00995).
* 4-Guanidinobutanoate <=> 4-Aminobutanoate. 4-Guanidinobutanoate + H2O <=> 4-Aminobutanoate + Urea (R01990, EC 3.5.3.7). Catalysed by guanidinobutyrase: speB (B1s21122_04450).
* 5-Guanidino-2-oxopentanoate <=> 4-Guanidinobutanal. 5-Guanidino-2-oxopentanoate <=> 4-Guanidinobutanal + CO2 (R03178, EC 4.1.1.75). Catalysed by 5-guanidino-2-oxopentanoate decarboxylase: B1s21122_02855.
* Indole <=> L-Tryptophan. L-Serine + Indole <=> L-Tryptophan + H2O (R00674, EC 4.2.1.20). Catalysed by tryptophan synthase alpha chain: B1s21122_03725; tryptophan synthase beta chain: trpB; tryptophan synthase beta chain: B1s21122_02820.
* Pyridoxal phosphate <=> Pyridoxamine phosphate. Pyridoxamine phosphate + H2O + Oxygen <=> Pyridoxal phosphate + Ammonia + Hydrogen peroxide (R00277, EC 1.4.3.5). Catalysed by pyridoxamine 5'-phosphate oxidase: pdxH.
* O-Phospho-L-serine <=> L-Cysteine. O-Phospho-L-serine + Hydrogen sulfide <=> L-Cysteine + Orthophosphate (R07274, EC 2.5.1.47). Catalysed by cysteine synthase: cysK.
* Thymine <=> Thymidine. Thymidine + Orthophosphate <=> Thymine + 2-Deoxy-D-ribose 1-phosphate (R01570, EC 2.4.2.4). Catalysed by thymidine phosphorylase: B1s21122_01160.
* Thymidine <=> dTMP. ATP + Thymidine <=> ADP + dTMP (R01567, EC 2.7.1.21). Catalysed by thymidine kinase: B1s21122_03245.
* dTTP <=> dTMP. dTTP + H2O <=> dTMP + Diphosphate (R11323, EC 3.6.1.-). Catalysed by nucleoside triphosphate pyrophosphatase: B1s21122_01195.
* 3-Oxopimeloyl-CoA <=> Glutaryl-CoA. 3-Oxopimeloyl-CoA + CoA <=> Glutaryl-CoA + Acetyl-CoA (R05586, EC 2.3.1.16). Catalysed by acetyl-CoA acyltransferase: B1s21122_02520.
* HCO3- <=> CO2. HCO3- + H+ <=> CO2 + H2O (R10092, EC 4.2.1.1). Catalysed by carbonic anhydrase: B1s21122_00260.
* Propanoate <=> Propanoyl-CoA. ATP + Propanoate + CoA <=> AMP + Diphosphate + Propanoyl-CoA (R00925, EC 6.2.1.1). Catalysed by acetyl-CoA synthetase: acs.
* D-Tagatose 6-phosphate <=> D-Tagatose 1,6-bisphosphate. D-Tagatose 6-phosphate + ATP <=> D-Tagatose 1,6-bisphosphate + ADP (R03236, EC 2.7.1.11). Catalysed by ATP-dependent phosphofructokinase / diphosphate-dependent phosphofructokinase: B1s21122_03995.
* myo-Inositol 4-phosphate <=> myo-Inositol. myo-Inositol 4-phosphate + H2O <=> myo-Inositol + Orthophosphate (R01186, EC 3.1.3.25). Catalysed by myo-inositol-1(or 4)-monophosphatase: B1s21122_02440.
* 4-Aminobutyraldehyde <=> 4-Aminobutanoate. 4-Aminobutyraldehyde + NADP+ + H2O <=> 4-Aminobutanoate + NADPH + H+ (R01986, EC 1.2.1.3). Catalysed by aldehyde dehydrogenase (NAD+): B1s21122_01175.
* 4-Aminobutyraldehyde <=> 4-Aminobutanoate. 4-Aminobutyraldehyde + NAD+ + H2O <=> 4-Aminobutanoate + NADH + H+ (R02549, EC 1.2.1.3). Catalysed by aldehyde dehydrogenase (NAD+): B1s21122_01175.
* 5-Hydroxy-L-tryptophan <=> 5-Hydroxy-N-formylkynurenine. 5-Hydroxy-L-tryptophan + Oxygen <=> 5-Hydroxy-N-formylkynurenine (R02702, EC 1.13.11.52). Catalysed by indoleamine 2,3-dioxygenase: B1s21122_01565.
* L-Glutamate 5-semialdehyde <=> L-Glutamate. L-Glutamate 5-semialdehyde + NAD+ + H2O <=> L-Glutamate + NADH + H+ (R00245, EC 1.2.1.88). Catalysed by RHH-type transcriptional regulator, proline utilization regulon repressor / proline dehydrogenase / delta 1-pyrroline-5-carboxylate dehydrogenase: B1s21122_02770.
* sn-Glycerol 3-phosphate <=> Glycerone phosphate. sn-Glycerol 3-phosphate + NAD+ <=> Glycerone phosphate + NADH + H+ (R00842, EC 1.1.1.94). Catalysed by glycerol-3-phosphate dehydrogenase (NAD(P)+): B1s21122_04120.
* sn-Glycerol 3-phosphate <=> Glycerone phosphate. sn-Glycerol 3-phosphate + NADP+ <=> Glycerone phosphate + NADPH + H+ (R00844, EC 1.1.1.94). Catalysed by glycerol-3-phosphate dehydrogenase (NAD(P)+): B1s21122_04120.
* 1,2-Diacyl-sn-glycerol <=> Phosphatidate. ATP + 1,2-Diacyl-sn-glycerol <=> ADP + Phosphatidate (R02240, EC 2.7.1.107). Catalysed by diacylglycerol kinase (ATP): B1s21122_03330.
* CDP-diacylglycerol <=> Phosphatidylglycerophosphate. CDP-diacylglycerol + sn-Glycerol 3-phosphate <=> CMP + Phosphatidylglycerophosphate (R01801, EC 2.7.8.5). Catalysed by CDP-diacylglycerol---glycerol-3-phosphate 3-phosphatidyltransferase: pgsA (B1s21122_04315).
* CDP-diacylglycerol + Phosphatidylglycerol <=> Cardiolipin. Phosphatidylglycerol + CDP-diacylglycerol <=> Cardiolipin + CMP (R02030, EC 2.7.8.41). Catalysed by cardiolipin synthase (CMP-forming): B1s21122_03385.
* D-Glucose 6-phosphate <=> D-Glucose. ATP + D-Glucose <=> ADP + D-Glucose 6-phosphate (R00299, EC 2.7.1.2). Catalysed by glucokinase: B1s21122_02585.
* D-Glucose 6-phosphate <=> D-Fructose 6-phosphate (R00771, EC 5.3.1.9). Catalysed by glucose-6-phosphate isomerase: B1s21122_03595.
* D-Glucose 6-phosphate <=> 1D-myo-Inositol 3-phosphate (R07324, EC 5.5.1.4). Catalysed by myo-inositol-1-phosphate synthase: B1s21122_02615.
* Cys-Gly <=> Glycine + L-Cysteine. Cys-Gly + H2O <=> L-Cysteine + Glycine (R00899, EC 3.4.11.1, 3.4.11.2). Catalysed by leucyl aminopeptidase: B1s21122_01250, B1s21122_02705; aminopeptidase N: pepN (B1s21122_04710).
* R-S-Cysteinylglycine <=> S-Substituted L-cysteine. R-S-Cysteinylglycine + H2O <=> S-Substituted L-cysteine + Glycine (R04951, EC 3.4.11.1, 3.4.11.2). Catalysed by leucyl aminopeptidase: B1s21122_01250, B1s21122_02705; aminopeptidase N: pepN.
* L-Fucose <=> L-Fucono-1,5-lactone. L-Fucose + NAD+ <=> L-Fucono-1,5-lactone + NADH + H+ (R08926, EC 1.1.1.122). Catalysed by D-threo-aldose 1-dehydrogenase: B1s21122_01865.
* L-Fucono-1,5-lactone <=> L-Fuconate. L-Fucono-1,5-lactone + H2O <=> L-Fuconate (R10689, EC 3.1.1.120). Catalysed by L-fucono-1,5-lactonase: B1s21122_01945.
* 4-Hydroxy-2-oxoglutarate <=> Glyoxylate. 4-Hydroxy-2-oxoglutarate <=> Pyruvate + Glyoxylate (R00470, EC 4.1.3.42). Catalysed by 2-dehydro-3-deoxyphosphogluconate aldolase / (4S)-4-hydroxy-2-oxoglutarate aldolase: B1s21122_01930.
* ITP <=> IMP. ITP + H2O <=> IMP + Diphosphate (R00720, EC 3.6.1.66). Catalysed by XTP/dITP diphosphohydrolase: rdgB.
* ITP <=> IDP. ATP + IDP <=> ADP + ITP (R00722, EC 2.7.4.6). Catalysed by nucleoside-diphosphate kinase: B1s21122_04635.
* Ethanol <=> Acetaldehyde. Ethanol + NADP+ <=> Acetaldehyde + NADPH + H+ (R00746, EC 1.1.1.2). Catalysed by alcohol dehydrogenase (NADP+): B1s21122_03240.
* D-Sorbitol <=> D-Fructose. D-Sorbitol + NAD+ <=> D-Fructose + NADH + H+ (R00875, EC 1.1.1.14). Catalysed by L-iditol 2-dehydrogenase: B1s21122_01890.
* Dolichyl phosphate D-mannose <=> GDP-mannose + Dolichyl phosphate. GDP-mannose + Dolichyl phosphate <=> GDP + Dolichyl phosphate D-mannose (R01009, EC 2.4.1.83). Catalysed by dolichol-phosphate mannosyltransferase: B1s21122_03350.
* O-Acetyl-L-homoserine <=> L-Homocysteine. O-Acetyl-L-homoserine + Hydrogen sulfide <=> L-Homocysteine + Acetate (R01287, EC 2.5.1.49). Catalysed by O-acetylhomoserine (thiol)-lyase: B1s21122_02390.
* 2-Dehydro-3-deoxy-D-xylonate <=> 2,5-Dioxopentanoate. 2-Dehydro-3-deoxy-D-xylonate <=> 2,5-Dioxopentanoate + H2O (R09186, EC 4.2.1.141). Catalysed by 2-dehydro-3-deoxy-D-arabinonate dehydratase: B1s21122_01870.
* Cob(I)alamin <=> Cobamide coenzyme. ATP + Cob(I)alamin <=> Triphosphate + Cobamide coenzyme (R01492, EC 2.5.1.17). Catalysed by cob(I)alamin adenosyltransferase: B1s21122_05015.
* Pyridoxal <=> Pyridoxamine. Pyridoxamine + H2O + Oxygen <=> Pyridoxal + Ammonia + Hydrogen peroxide (R01710, EC 1.4.3.5). Catalysed by pyridoxamine 5'-phosphate oxidase: pdxH.
* Pyridoxal <=> Pyridoxine. Pyridoxine + Oxygen <=> Pyridoxal + Hydrogen peroxide (R01711, EC 1.4.3.5). Catalysed by pyridoxamine 5'-phosphate oxidase: pdxH.
* (R)-S-Lactoylglutathione <=> (R)-Lactate. (R)-S-Lactoylglutathione + H2O <=> Glutathione + (R)-Lactate (R01736, EC 3.1.2.6). Catalysed by hydroxyacylglutathione hydrolase: B1s21122_03040.
* O-Acetyl-L-homoserine <=> L-Homoserine. Acetyl-CoA + L-Homoserine <=> CoA + O-Acetyl-L-homoserine (R01776, EC 2.3.1.31). Catalysed by homoserine O-acetyltransferase/O-succinyltransferase: B1s21122_02395.
* O-Acetyl-L-homoserine <=> L-Homocysteine. O-Acetyl-L-homoserine + Thiosulfate + Thioredoxin + H+ <=> L-Homocysteine + Sulfite + Thioredoxin disulfide + Acetate (R02026). Catalysed by cystathionine gamma-synthase: B1s21122_01425; O-acetylhomoserine (thiol)-lyase: B1s21122_02390.
* Imidazole-4-acetaldehyde <=> Imidazole-4-acetate. Imidazole-4-acetaldehyde + NAD+ + H2O <=> Imidazole-4-acetate + NADH + H+ (R04065, EC 1.2.1.3). Catalysed by aldehyde dehydrogenase (NAD+): B1s21122_01175.
* Nicotinamide-beta-riboside <=> Nicotinamide. Nicotinamide-beta-riboside + Orthophosphate <=> Nicotinamide + alpha-D-Ribose 1-phosphate (R02294, EC 2.4.2.1). Catalysed by purine-nucleoside phosphorylase: B1s21122_01190.
* Nicotinamide D-ribonucleotide <=> NAD+. NAD+ + H2O <=> AMP + Nicotinamide D-ribonucleotide (R00103, EC 3.6.1.22). Catalysed by NAD+ diphosphatase: B1s21122_05350.
* Nicotinamide D-ribonucleotide <=> NAD+. ATP + Nicotinamide D-ribonucleotide <=> Diphosphate + NAD+ (R00137, EC 2.7.7.18). Catalysed by nicotinate-nucleotide adenylyltransferase: nadD.
* Nicotinamide D-ribonucleotide <=> Nicotinate D-ribonucleotide. Nicotinamide D-ribonucleotide + H2O <=> Nicotinate D-ribonucleotide + Ammonia (R02322, EC 3.5.1.42). Catalysed by nicotinamide-nucleotide amidase: B1s21122_04310.
* L-Rhamnose <=> L-Rhamnulose (R02437, EC 5.3.1.14). Catalysed by L-rhamnose isomerase / sugar isomerase: rhaI (B1s21122_02325).
* L-Rhamnulose <=> L-Rhamnulose 1-phosphate. ATP + L-Rhamnulose <=> ADP + L-Rhamnulose 1-phosphate (R03014, EC 2.7.1.5). Catalysed by rhamnulokinase: B1s21122_02275, B1s21122_02335.
* 2-Dehydro-3-deoxy-L-rhamnonate <=> 2,4-Diketo-3-deoxy-L-fuconate. 2-Dehydro-3-deoxy-L-rhamnonate + NAD+ <=> 2,4-Diketo-3-deoxy-L-fuconate + NADH + H+ (R11339, EC 1.1.1.401). Catalysed by 2-dehydro-3-deoxy-L-rhamnonate dehydrogenase (NAD+): B1s21122_04950.
* Deoxycytidine <=> Deoxyuridine. Deoxycytidine + H2O <=> Deoxyuridine + Ammonia (R02485, EC 3.5.4.5). Catalysed by cytidine deaminase: B1s21122_01155.
* Deoxyuridine <=> dUMP. ATP + Deoxyuridine <=> ADP + dUMP (R02099, EC 2.7.1.21). Catalysed by thymidine kinase: B1s21122_03245.
* Deoxyuridine <=> Uracil. Deoxyuridine + Orthophosphate <=> Uracil + 2-Deoxy-D-ribose 1-phosphate (R02484, EC 2.4.2.4, 2.4.2.1). Catalysed by thymidine phosphorylase: B1s21122_01160; purine-nucleoside phosphorylase: B1s21122_01190.
* beta-D-Fructose 6-phosphate <=> alpha-D-Glucose 6-phosphate. alpha-D-Glucose 6-phosphate <=> beta-D-Fructose 6-phosphate (R02740, EC 5.3.1.9). Catalysed by glucose-6-phosphate isomerase: B1s21122_03595.
* 2-Deoxy-D-ribose 5-phosphate <=> D-Glyceraldehyde 3-phosphate. 2-Deoxy-D-ribose 5-phosphate <=> D-Glyceraldehyde 3-phosphate + Acetaldehyde (R01066, EC 4.1.2.4). Catalysed by deoxyribose-phosphate aldolase: deoC (B1s21122_01180).
* 3-Oxoacyl-[acyl-carrier protein] <=> (3R)-3-Hydroxyacyl-[acyl-carrier protein]. (3R)-3-Hydroxyacyl-[acyl-carrier protein] + NADP+ <=> 3-Oxoacyl-[acyl-carrier protein] + NADPH + H+ (R02767, EC 1.1.1.100). Catalysed by 3-oxoacyl-[acyl-carrier protein] reductase: B1s21122_02305, B1s21122_04960.
* UDP-N-acetylmuramoyl-L-alanine <=> UDP-N-acetylmuramoyl-L-alanyl-D-glutamate. ATP + UDP-N-acetylmuramoyl-L-alanine + D-Glutamate <=> ADP + Orthophosphate + UDP-N-acetylmuramoyl-L-alanyl-D-glutamate (R02783, EC 6.3.2.9). Catalysed by UDP-N-acetylmuramoylalanine--D-glutamate ligase: murD (B1s21122_03820).
* UDP-N-acetylmuramoyl-L-alanyl-gamma-D-glutamyl-L-lysine <=> UDPMurNAc(oyl-L-Ala-D-gamma-Glu-L-Lys-D-Ala-D-Ala). ATP + UDP-N-acetylmuramoyl-L-alanyl-gamma-D-glutamyl-L-lysine + D-Alanyl-D-alanine <=> ADP + Orthophosphate + UDPMurNAc(oyl-L-Ala-D-gamma-Glu-L-Lys-D-Ala-D-Ala) (R04573, EC 6.3.2.10). Catalysed by UDP-N-acetylmuramoyl-tripeptide--D-alanyl-D-alanine ligase: B1s21122_03830.
* UDPMurNAc(oyl-L-Ala-D-gamma-Glu-L-Lys-D-Ala-D-Ala) <=> MurAc(oyl-L-Ala-D-gamma-Glu-L-Lys-D-Ala-D-Ala)-diphospho-undecaprenol. UDPMurNAc(oyl-L-Ala-D-gamma-Glu-L-Lys-D-Ala-D-Ala) + di-trans,poly-cis-Undecaprenyl phosphate <=> UMP + MurAc(oyl-L-Ala-D-gamma-Glu-L-Lys-D-Ala-D-Ala)-diphospho-undecaprenol (R05629, EC 2.7.8.13). Catalysed by phospho-N-acetylmuramoyl-pentapeptide-transferase: B1s21122_03825.
* MurAc(oyl-L-Ala-D-gamma-Glu-L-Lys-D-Ala-D-Ala)-diphospho-undecaprenol <=> Undecaprenyl-diphospho-N-acetylmuramoyl-(N-acetylglucosamine)-L-alanyl-gamma-D-glutamyl-L-lysyl-D-alanyl-D-alanine. MurAc(oyl-L-Ala-D-gamma-Glu-L-Lys-D-Ala-D-Ala)-diphospho-undecaprenol + UDP-N-acetyl-alpha-D-glucosamine <=> Undecaprenyl-diphospho-N-acetylmuramoyl-(N-acetylglucosamine)-L-alanyl-gamma-D-glutamyl-L-lysyl-D-alanyl-D-alanine + UDP (R05662, EC 2.4.1.227). Catalysed by UDP-N-acetylglucosamine--N-acetylmuramyl-(pentapeptide) pyrophosphoryl-undecaprenol N-acetylglucosamine transferase: B1s21122_03810.
* XTP <=> Xanthosine 5'-phosphate. XTP + H2O <=> Xanthosine 5'-phosphate + Diphosphate (R02720, EC 3.6.1.66). Catalysed by XTP/dITP diphosphohydrolase: rdgB.
* Pantetheine <=> Pantetheine 4'-phosphate. ATP + Pantetheine <=> ADP + Pantetheine 4'-phosphate (R02971, EC 2.7.1.33). Catalysed by type III pantothenate kinase: B1s21122_00470.
* UDP-N-acetylmuramoyl-L-alanine <=> UDP-N-acetylmuramate. ATP + UDP-N-acetylmuramate + L-Alanine <=> ADP + Orthophosphate + UDP-N-acetylmuramoyl-L-alanine (R03193, EC 6.3.2.8). Catalysed by UDP-N-acetylmuramate--alanine ligase: B1s21122_03805.
* O-Acetyl-L-homoserine <=> L-Cystathionine. O-Acetyl-L-homoserine + L-Cysteine <=> L-Cystathionine + Acetate (R03217, EC 2.5.1.48). Catalysed by cystathionine gamma-synthase: B1s21122_01425.
* 4-Trimethylammoniobutanal <=> 4-Trimethylammoniobutanoate. 4-Trimethylammoniobutanal + NAD+ + H2O <=> 4-Trimethylammoniobutanoate + NADH + H+ (R03283, EC 1.2.1.3). Catalysed by aldehyde dehydrogenase (NAD+): B1s21122_01175.
* Carbamate <=> Carbamoyl phosphate. ATP + Carbamate <=> ADP + Carbamoyl phosphate (R01395, EC 6.3.5.5). Catalysed by carbamoyl-phosphate synthase large subunit: carB; carbamoyl-phosphate synthase small subunit: B1s21122_03135.
* D-Allose 6-phosphate <=> D-Allulose 6-phosphate (R09030, EC 5.3.1.6). Catalysed by ribose 5-phosphate isomerase B: B1s21122_04700.
* L-Selenocysteine <=> L-Alanine + Hydrogen selenide. L-Selenocysteine + Reduced acceptor <=> Hydrogen selenide + L-Alanine + Acceptor (R03599, EC 4.4.1.16). Catalysed by cysteine desulfurase / selenocysteine lyase: B1s21122_03550.
* 2-Dehydro-3-deoxy-L-fuconate <=> L-Fuconate. L-Fuconate <=> 2-Dehydro-3-deoxy-L-fuconate + H2O (R03688, EC 4.2.1.68). Catalysed by L-fuconate dehydratase: B1s21122_01955.
* Glutaminyl-tRNA <=> L-Glutamyl-tRNA(Gln). Glutaminyl-tRNA + L-Glutamate + Orthophosphate + ADP <=> L-Glutamyl-tRNA(Gln) + L-Glutamine + ATP + H2O (R03905, EC 6.3.5.7). Catalysed by aspartyl-tRNA(Asn)/glutamyl-tRNA(Gln) amidotransferase subunit A: B1s21122_04575; aspartyl-tRNA(Asn)/glutamyl-tRNA(Gln) amidotransferase subunit B: B1s21122_04570; aspartyl-tRNA(Asn)/glutamyl-tRNA(Gln) amidotransferase subunit C: B1s21122_04580.
* trans-3-Hydroxy-L-proline <=> 1-Pyrroline-2-carboxylate. trans-3-Hydroxy-L-proline <=> 1-Pyrroline-2-carboxylate + H2O (R04374, EC 4.2.1.77). Catalysed by trans-L-3-hydroxyproline dehydratase: B1s21122_02160.
* Phenylpropanoate <=> cis-3-(Carboxy-ethyl)-3,5-cyclo-hexadiene-1,2-diol. Phenylpropanoate + Oxygen + NADH + H+ <=> cis-3-(Carboxy-ethyl)-3,5-cyclo-hexadiene-1,2-diol + NAD+ (R06782, EC 1.14.12.19). Catalysed by 3-phenylpropionate/trans-cinnamate dioxygenase ferredoxin component: B1s21122_03560.
* 5-Hydroxyindoleacetaldehyde <=> 5-Hydroxyindoleacetate. 5-Hydroxyindoleacetaldehyde + NAD+ + H2O <=> 5-Hydroxyindoleacetate + H+ + NADH (R04903, EC 1.2.1.3). Catalysed by aldehyde dehydrogenase (NAD+): B1s21122_01175.
* L-Selenocysteine <=> L-Selenocystathionine. O-Phosphorylhomoserine + L-Selenocysteine <=> L-Selenocystathionine + Orthophosphate (R04944, EC 2.5.1.48). Catalysed by cystathionine gamma-synthase: B1s21122_01425.
* L-Selenocystathionine <=> Selenohomocysteine. L-Selenocystathionine + H2O <=> Selenohomocysteine + Ammonia + Pyruvate (R04941, EC 4.4.1.13). Catalysed by cysteine-S-conjugate beta-lyase: B1s21122_04945.
* Selenohomocysteine <=> L-Selenomethionine. Selenohomocysteine + 5-Methyltetrahydropteroyltri-L-glutamate <=> L-Selenomethionine + Tetrahydropteroyltri-L-glutamate (R09365, EC 2.1.1.13). Catalysed by 5-methyltetrahydrofolate--homocysteine methyltransferase: metH.
* L-Selenomethionine <=> Selenomethionyl-tRNA(Met). ATP + L-Selenomethionine + tRNA(Met) <=> AMP + Diphosphate + Selenomethionyl-tRNA(Met) (R04773, EC 6.1.1.10). Catalysed by methionyl-tRNA synthetase: B1s21122_05560.
* L-Selenocysteine <=> L-Selenocystathionine. O-Succinyl-L-homoserine + L-Selenocysteine <=> L-Selenocystathionine + Succinate (R04946, EC 2.5.1.48). Catalysed by cystathionine gamma-synthase: B1s21122_01425.
* trans-3-Chloroacrylic acid <=> trans-3-Chloroallyl aldehyde. trans-3-Chloroallyl aldehyde + H2O <=> trans-3-Chloroacrylic acid + 2 H+ (R05237, EC 1.2.1.3). Catalysed by aldehyde dehydrogenase (NAD+): B1s21122_01175.
* cis-3-Chloroacrylic acid <=> cis-3-Chloroallyl aldehyde. cis-3-Chloroallyl aldehyde + H2O <=> cis-3-Chloroacrylic acid + 2 H+ (R05238, EC 1.2.1.3). Catalysed by aldehyde dehydrogenase (NAD+): B1s21122_01175.
* Chloroacetic acid <=> Chloroacetaldehyde. Chloroacetaldehyde + NAD+ + H2O <=> Chloroacetic acid + NADH + H+ (R05286, EC 1.2.1.3). Catalysed by aldehyde dehydrogenase (NAD+): B1s21122_01175.
* L-Allothreonine <=> Glycine. L-Allothreonine <=> Glycine + Acetaldehyde (R06171, EC 4.1.2.48). Catalysed by threonine aldolase: B1s21122_03980.
* (S)-2-Aminobutanoate <=> 2-Oxobutanoate. (S)-2-Aminobutanoate + 2-Oxoglutarate <=> 2-Oxobutanoate + L-Glutamate (R10991, EC 2.6.1.42). Catalysed by branched-chain amino acid aminotransferase: B1s21122_04535.

Other genes on the map:
* atpB (B1s21122_05065): F-type H+-transporting ATPase subunit a [K02108]
* B1s21122_05055: F-type H+-transporting ATPase subunit b [K02109]
* B1s21122_05060: F-type H+-transporting ATPase subunit c [K02110]
* B1s21122_05045: F-type H+-transporting ATPase subunit alpha [K02111; EC 7.1.2.2, 7.2.2.1]
* atpD (B1s21122_05035): F-type H+-transporting ATPase subunit beta [K02112; EC 7.1.2.2, 7.2.2.1]
* B1s21122_05050: F-type H+-transporting ATPase subunit delta [K02113]
* atpC (B1s21122_05030): F-type H+-transporting ATPase subunit epsilon [K02114]
* B1s21122_05040: F-type H+-transporting ATPase subunit gamma [K02115]
* ctaD (B1s21122_02755): cytochrome c oxidase subunit I [K02274; EC 7.1.1.9]
* coxB (B1s21122_02750): cytochrome c oxidase subunit II [K02275; EC 7.1.1.9]
* B1s21122_02790: cytochrome c oxidase subunit III [K02276; EC 7.1.1.9]
* B1s21122_03840: cell division protein FtsI (penicillin-binding protein 3) [K03587; EC 3.4.16.4]
* B1s21122_05710: NADH dehydrogenase [K03885; EC 1.6.5.9]
* B1s21122_02785: ubiquinol-cytochrome c reductase cytochrome c subunit [K03889; EC 7.1.1.8]
* B1s21122_02780: ubiquinol-cytochrome c reductase iron-sulfur subunit [K03890; EC 7.1.1.8]
* B1s21122_02775: ubiquinol-cytochrome c reductase cytochrome b subunit [K03891; EC 7.1.1.8]
* mrdA (B1s21122_04615): penicillin-binding protein 2 [K05515; EC 3.4.16.4]
* B1s21122_00395: D-alanyl-D-alanine carboxypeptidase [K07259; EC 3.4.16.4, 3.4.21.-]
* B1s21122_02760: cytochrome C oxidase subunit IV [K27109; EC 7.1.1.9]

This pathway is Metabolic pathways - Candidatus Nanopelagicus limnae.
KEGG pathway abam01100

Modules complete in this genome:
* Valine/isoleucine biosynthesis, pyruvate => valine / 2-oxobutanoate => isoleucine (M00019)
* Serine biosynthesis, glycerate-3P => serine (M00020)
* Cysteine biosynthesis, serine => cysteine (M00021)
* Adenine ribonucleotide biosynthesis, IMP => ADP,ATP (M00049)
* Pyrimidine ribonucleotide biosynthesis, UMP => UDP/UTP,CDP/CTP (M00052)
* beta-Oxidation, acyl-CoA synthesis (M00086)
* NADH:quinone oxidoreductase, prokaryotes (M00144)
* Citrate cycle, first carbon oxidation, oxaloacetate => 2-oxoglutarate (M00010)
* Glycolysis, core module involving three-carbon compounds (M00002)
* PRPP biosynthesis, ribose-5P => PRPP (M00005)
* Glycolysis (Embden-Meyerhof pathway), glucose => pyruvate (M00001)
* NAD biosynthesis, aspartate => quinolinate => NAD (M00115)
* Pentose phosphate pathway, non-oxidative phase, fructose-6P => ribose-5P (M00007)
* Methionine biosynthesis, aspartate => homoserine => methionine (M00017)
* Threonine biosynthesis, aspartate => homoserine => threonine (M00018)
* Coenzyme A biosynthesis, pantothenate => CoA (M00120)
* Lycopene biosynthesis, geranylgeranyl-PP => lycopene (M00097)
* Cytochrome bc1 complex respiratory unit (M00151)
* Cytochrome c oxidase, prokaryotes (M00155)
* Glycine cleavage system (M00621)
* F-type ATPase, prokaryotes and chloroplasts (M00157)
* Leucine biosynthesis, 2-oxoisovalerate => 2-oxoisocaproate (M00432)
* CAM (Crassulacean acid metabolism), dark (M00168)
* Pyruvate oxidation, pyruvate => acetyl-CoA (M00307)
* Arginine biosynthesis, ornithine => arginine (M00844)
* Lipoic acid biosynthesis, plants and bacteria, octanoyl-ACP => dihydrolipoyl-E2/H (M00881)
* Proline degradation, proline => glutamate (M00970)
* UDP-GlcNAc biosynthesis, prokaryotes, Fru-6P => UDP-GlcNAc (M00909)
* Pyridoxal phosphate biosynthesis, R5P + glyceraldehyde-3P + glutamine => pyridoxal-P (M00916)
* UDP-MurNAc biosynthesis, Fru-6P => UDP-MurNAc (M00995)
* GDP-L-Fuc biosynthesis, GDP-Man => GDP-L-Fuc (M01016)
* GDP-Man biosynthesis, Fru-6P => GDP-Man (M01000)
